Alanine, aspartate and glutamate metabolism in Corynebacterium diphtheriae (strain HC03)
Subsystem of Path2Models BMID000000141358, a genome-scale metabolic model of Corynebacterium diphtheriae (strain HC03). It holds 28 reactions and 39 genes.
The model assigns no subsystems; reactions are grouped by the KEGG pathway of their KEGG reaction, so a group may be only a fragment of its pathway. Arrows are two-way because the pipeline did not curate directions.

reaction | equation | compartment | EC | gene rule | PMID
MNXR55597_i: 5-phosphoribosylamine:diphosphate phospho-alpha-D-ribosyltransferase (glutamate-amidating) | H2O + L-glutamine zwitterion + 5-phosphoribosyl diphosphate ⇌ diphosphate(3-) + 5-phosphonato-D-ribosylaminium(1-) + L-glutamate | intracellular | 2.4.2.14 | CDHC03_1801 or MetaCyc_GH8A_1856_MONOMER | -
MNXR33037_i: hydrogen-carbonate:L-glutamine amido-ligase (ADP-forming, carbamate-phosphorylating) | H2O + 2 ATP + L-glutamine zwitterion + bicarbonate ⇌ 2 H(+) + carbamoyl phosphate(2-) + 2 ADP + L-glutamate + phosphate | intracellular | 6.3.5.5 | CDHC03_1234 or CDHC03_1235 or MetaCyc_GH8A_1269_MONOMER or MetaCyc_GH8A_1270_MONOMER | -
MNXR856_i: carbamoyl-phosphate:L-aspartate carbamoyltransferase | H(+) + N-carbamoyl-L-aspartate(2-) + phosphate ⇌ carbamoyl phosphate(2-) + L-aspartate(1-) | intracellular | 2.1.3.2 | CDHC03_1237 or MetaCyc_GH8A_1272_MONOMER | -
MNXR54990_i: IMP:L-aspartate ligase (GDP-forming) | H(+) + IMP(2-) + L-aspartate(1-) + GTP ⇌ 2 H(+) + GDP(2-) + N(6)-(1,2-dicarboxylatoethyl)-AMP(4-) + phosphate | intracellular | 6.3.4.4 | CDHC03_1944 or MetaCyc_GH8A_2000_MONOMER | -
MNXR514_i: N6-(1,2-dicarboxyethyl)AMP AMP-lyase (fumarate-forming) | AMP + fumarate(2-) ⇌ N(6)-(1,2-dicarboxylatoethyl)-AMP(4-) | intracellular | 4.3.2.2 | CDHC03_1810 or MetaCyc_GH8A_1865_MONOMER | -
MNXR33036_i: L-aspartate:L-glutamine amido-ligase (AMP-forming) | H2O + ATP + L-glutamine zwitterion + L-aspartate(1-) ⇌ H(+) + diphosphate(3-) + AMP + L-asparagine zwitterion + L-glutamate | intracellular | 6.3.5.4 | CDHC03_1542 or CDHC03_1500 or MetaCyc_GH8A_1579_MONOMER | -
MNXR842_i: L-Asparagine amidohydrolase | NH4(+) + L-aspartate(1-) ⇌ L-asparagine zwitterion + H2O | intracellular | 3.5.1.1, 3.5.1.38, 3.5.5.4 | CDHC03_1500 or CDHC03_1542 or MetaCyc_GH8A_1537_MONOMER | -
MNXR844_i: L-aspartate:ammonia ligase (AMP-forming) | H(+) + diphosphate(3-) + AMP + L-asparagine zwitterion ⇌ NH4(+) + ATP + L-aspartate(1-) | intracellular | 6.3.1.1, 6.3.5.4 | CDHC03_1500 or CDHC03_1542 or MetaCyc_GH8A_1579_MONOMER | -
MNXR863_i: L-Aspartic acid:oxygen oxidoreductase (deaminating) | H2O + dioxygen + L-aspartate(1-) ⇌ NH4(+) + hydrogen peroxide + oxaloacetate | intracellular | 1.4.3.15, 1.4.3.16, 1.4.3.2 | CDHC03_2139 | -
MNXR869_i: L-Aspartate ammonia-lyase | NH4(+) + fumarate(2-) ⇌ L-aspartate(1-) | intracellular | 3.5.1.38, 4.3.1.1 | CDHC03_1157 or MetaCyc_GH8A_1191_MONOMER | -
MNXR783_i: L-Citrulline:L-aspartate ligase (AMP-forming) | H(+) + diphosphate(3-) + AMP + (N(omega)-L-arginino)succinate(1-) ⇌ L-citrulline zwitterion + ATP + L-aspartate(1-) | intracellular | 6.3.4.5 | CDHC03_1077 or MetaCyc_GH8A_1107_MONOMER | -
MNXR14595_i: L-alanine:oxaloacetate aminotransferase | pyruvate + L-aspartate(1-) ⇌ L-alanine zwitterion + oxaloacetate | intracellular | 2.6.1.12 | CDHC03_2029 | -
MNXR32635_i: L-Alanine:2-oxoglutarate aminotransferase | pyruvate + L-glutamate ⇌ 2-oxoglutarate + L-alanine zwitterion | intracellular | 2.6.1.2 | CDHC03_2029 or MetaCyc_GH8A_2087_MONOMER | -
MNXR33333_i: L-Glutamate:NADP+ oxidoreductase (deaminating) | H2O + NADP(+) + L-glutamate ⇌ H(+) + NH4(+) + 2-oxoglutarate + NADPH | intracellular | 1.4.1.13, 1.4.1.2, 1.4.1.3, 1.4.1.4 | CDHC03_1460 or MetaCyc_GH8A_1497_MONOMER | -
MNXR32818_i: L-glutamate:NAD+ oxidoreductase (deaminating) | H2O + NAD(+) + L-glutamate ⇌ H(+) + NADH(2-) + NH4(+) + 2-oxoglutarate | intracellular | 1.4.1.2, 1.4.1.3, 1.4.1.4 | CDHC03_1460 or MetaCyc_GH8A_1497_MONOMER | -
MNXR31608_i: L-glutamate:NAD+ oxidoreductase (transaminating) | H(+) + NADH(2-) + 2-oxoglutarate + L-glutamine zwitterion ⇌ NAD(+) + 2 L-glutamate | intracellular | 1.4.1.14 | CDHC03_1460 or CDHC03_1542 | -
MNXR32767_i: L-Glutamate:ammonia ligase (ADP-forming) | H(+) + L-glutamine zwitterion + ADP + phosphate ⇌ NH4(+) + ATP + L-glutamate | intracellular | 6.3.1.2 | CDHC03_1556 or CDHC03_1569 or MetaCyc_GH8A_1593_MONOMER or MetaCyc_GH8A_1606_MONOMER | -
MNXR37162_i: L-glutamine:D-fructose-6-phosphate isomerase (deaminating) | L-glutamine zwitterion + beta-D-fructofuranose 6-phosphate(2-) ⇌ 2-ammonio-2-deoxy-D-glucopyranose 6-phosphate(1-) + L-glutamate | intracellular | 2.6.1.16 | CDHC03_1598 or CDHC03_0445 or MetaCyc_GH8A_1638_MONOMER | -
MNXR32746_i: L-Glutamine amidohydrolase | H2O + L-glutamine zwitterion ⇌ NH4(+) + L-glutamate | intracellular | 1.4.1.13, 1.4.7.1, 3.5.1.2, 3.5.1.38, 4.3.3.6, 6.3.5.4, 6.3.5.5 | CDHC03_1556 or CDHC03_1569 or MetaCyc_GH8A_1269_MONOMER or MetaCyc_GH8A_1270_MONOMER or MetaCyc_GH8A_1579_MONOMER | -
MNXR31609_i: L-Glutamate:NADP+ oxidoreductase (transaminating) | H(+) + 2-oxoglutarate + L-glutamine zwitterion + NADPH ⇌ NADP(+) + 2 L-glutamate | intracellular | 1.4.1.13 | CDHC03_1460 or CDHC03_1542 | -
MNXR32641_i: L-Aspartate:2-oxoglutarate aminotransferase | oxaloacetate + L-glutamate ⇌ 2-oxoglutarate + L-aspartate(1-) | intracellular | 2.6.1.1 | CDHC03_2029 or MetaCyc_GH8A_201_MONOMER | -
MNXR30569_i: 4-aminobutanoate:2-oxoglutarate aminotransferase | 4-oxobutanoate + L-glutamate ⇌ 4-aminobutanoate + 2-oxoglutarate | intracellular | 2.6.1.19 | MetaCyc_GH8A_1104_MONOMER | -
MNXR4910_i: Succinate-semialdehyde:NADP+ oxidoreductase | 2 H(+) + succinate(2-) + NADPH ⇌ 4-oxobutanoate + H2O + NADP(+) | intracellular | 1.2.1.16, 1.2.1.79 | CDHC03_0746 or CDHC03_2223 or MetaCyc_GH8A_769_MONOMER | -
MNXR4909_i: Succinate-semialdehyde:NAD+ oxidoreductase | 2 H(+) + NADH(2-) + succinate(2-) ⇌ 4-oxobutanoate + H2O + NAD(+) | intracellular | 1.2.1.16, 1.2.1.24 | CDHC03_0746 or CDHC03_2223 or MetaCyc_GH8A_769_MONOMER | -
MNXR621_i: L-Alanine:NAD+ oxidoreductase (deaminating) | H2O + L-alanine zwitterion + NAD(+) ⇌ H(+) + NADH(2-) + NH4(+) + pyruvate | intracellular | 1.4.1.1 | CDHC03_2029 | -
MNXR6370_i: Carbon-dioxide:ammonia ligase (ADP-forming,carbamate-phosphorylating) | 3 H(+) + carbamoyl phosphate(2-) + 2 ADP + phosphate ⇌ CO(2) + NH4(+) + H2O + 2 ATP | intracellular | 6.3.4.16 | MetaCyc_GH8A_1269_MONOMER or MetaCyc_GH8A_1270_MONOMER | -
MNXR574_i: L-Alanine:glyoxylate aminotransferase | pyruvate + glycine ⇌ L-alanine zwitterion + glyoxylate | intracellular | 2.6.1.44 | CDHC03_2029 | -
MNXR782_i: 2-(Nomega-L-arginino)succinate arginine-lyase (fumarate-forming) | L-argininium(1+) + fumarate(2-) ⇌ (N(omega)-L-arginino)succinate(1-) | intracellular | 4.3.2.1 | CDHC03_1078 or MetaCyc_GH8A_1108_MONOMER | -

Genes: CDHC03_1801, MetaCyc_GH8A_1856_MONOMER, CDHC03_1810, MetaCyc_GH8A_1865_MONOMER, CDHC03_1944, MetaCyc_GH8A_2000_MONOMER, CDHC03_1234, CDHC03_1235, MetaCyc_GH8A_1269_MONOMER, MetaCyc_GH8A_1270_MONOMER, CDHC03_1237, MetaCyc_GH8A_1272_MONOMER, CDHC03_1542, CDHC03_1500, MetaCyc_GH8A_1579_MONOMER, MetaCyc_GH8A_1537_MONOMER, CDHC03_2139, CDHC03_1077, MetaCyc_GH8A_1107_MONOMER, CDHC03_1157, MetaCyc_GH8A_1191_MONOMER, CDHC03_1078, MetaCyc_GH8A_1108_MONOMER, CDHC03_2029, MetaCyc_GH8A_2087_MONOMER, CDHC03_0746, CDHC03_2223, MetaCyc_GH8A_769_MONOMER, CDHC03_1460, MetaCyc_GH8A_1497_MONOMER, CDHC03_1556, CDHC03_1569, MetaCyc_GH8A_1593_MONOMER, MetaCyc_GH8A_1606_MONOMER, CDHC03_1598, CDHC03_0445, MetaCyc_GH8A_1638_MONOMER, MetaCyc_GH8A_201_MONOMER, MetaCyc_GH8A_1104_MONOMER